UDP-N-acetyl-D-galactosamine biosynthesis III in an organism or community that the file does not name
Subsystem of Clostridium_sp_M62 (aitorres2/Analysis-of-Metabolic-Interactions-in-a-Synthetic-Consortium-Including-Butyrogenic-Gut-Microbes), a genome-scale metabolic model of an organism or community that the file does not name. It holds 6 reactions and 2 genes.

1. D-glucose-6-phosphate aldose-ketose-isomerase (rxn00558_c0), EC 5.3.1.9
   D-glucose-6-phosphate ⇌ D-fructose-6-phosphate  (cytosol)
   Genes: contig_16_209259_207955

2. L-glutamine:D-fructose-6-phosphate isomerase (deaminating) (rxn00555_c0), EC 2.6.1.16, 5.3.1.19
   L-Glutamine + D-fructose-6-phosphate ⇌ L-Glutamate + D-Glucosamine phosphate  (cytosol)
   Genes: contig_5_19241_21076

3. L-glutamine:D-fructose-6-phosphate isomerase (deaminating) (rxn15064_c0), EC 2.6.1.16, 5.3.1.19
   L-Glutamine + 6-O-phosphonato-beta-D-fructofuranose ⇌ L-Glutamate + D-Glucosamine phosphate  (cytosol)
   Genes: contig_5_19241_21076

4. beta-D-Glucose 6-phosphate ketol-isomerase (rxn02380_c0), EC 5.3.1.9
   beta-D-Glucose 6-phosphate ⇌ D-fructose-6-phosphate  (cytosol)
   Genes: contig_16_209259_207955

5. alpha-D-Glucose 6-phosphate ketol-isomerase (rxn01977_c0), EC 5.3.1.9
   D-glucose-6-phosphate ⇌ beta-D-Glucose 6-phosphate  (cytosol)
   Genes: contig_16_209259_207955

6. alpha-D-Glucose 6-phosphate ketol-isomerase (rxn15364_c0), EC 5.3.1.9
   6-O-phosphonato-alpha-D-glucopyranose ⇌ 6-O-phosphonato-beta-D-fructofuranose  (cytosol)
   Genes: contig_16_209259_207955

Genes: contig_5_19241_21076, contig_16_209259_207955